Tryptophan Metabolism in Homo sapiens
Subsystem of S1SBMLmodel (Benjamin-Reyes-S/MitoCore-curation-workflow), a genome-scale metabolic model of Homo sapiens. It holds 12 reactions and 8 genes.

1. TRPO2 L-Tryptophan + Oxygen --> L-Formylkynurenine (TRPO2), EC 1.13.11.11, 1.13.11.52
   Oxygen [cytosol] + L-Tryptophan [cytosol] + 0.642375 prot_pool pseudometabolite for unmeasured proteins [autoPACMEN] → L-Formylkynurenine [cytosol]
   Genes: TDO2 or IDO1
   KEGG R00678

2. FKYNH L-Formylkynurenine + H2O --> Formate + L-Kynurenine (FKYNH), EC 3.5.1.9
   H2O [cytosol] + L-Formylkynurenine [cytosol] + 0.199835 prot_pool pseudometabolite for unmeasured proteins [autoPACMEN] → H [cytosol] + Formate [cytosol] + L-Kynurenine [cytosol]
   Genes: AFMID
   KEGG R01959

3. KYN3OX L-Kynurenine + Oxygen + NADPH + H+ --> 3-Hydroxy-L-kynurenine + NADP+ + H2O (KYN3OX), EC 1.14.13.9
   Oxygen [cytosol] + H [cytosol] + NADPH [cytosol] + L-Kynurenine [cytosol] + 11.9252 prot_pool pseudometabolite for unmeasured proteins [autoPACMEN] → H2O [cytosol] + NADP [cytosol] + 3-Hydroxy-L-kynurenine [cytosol]
   Genes: KMO
   KEGG R01960

4. HKYNH 3-Hydroxy-L-kynurenine + H2O --> 3-Hydroxyanthranilate + L-Alanine (HKYNH_TG_forward), EC 3.7.1.3
   H2O [cytosol] + 3-Hydroxy-L-kynurenine [cytosol] + 15.2275 prot_pool pseudometabolite for unmeasured proteins [autoPACMEN] → 3-Hydroxyanthranilate [cytosol] + L-Alanine [cytosol]
   Genes: KYNU
   KEGG R02668

5. 3HAO 3-Hydroxyanthranilate + Oxygen --> 2-Amino-3-carboxymuconate semialdehyde (3HAO), EC 1.13.11.6
   Oxygen [cytosol] + 3-Hydroxyanthranilate [cytosol] + 0.0176628 prot_pool pseudometabolite for unmeasured proteins [autoPACMEN] → H [cytosol] + 2-Amino-3-carboxymuconate semialdehyde [cytosol]
   Genes: HAAO
   KEGG R02665

6. PCLAD 2-Amino-3-carboxymuconate semialdehyde --> 2-Aminomuconate semialdehyde + CO2 (PCLAD), EC 4.1.1.45
   H [cytosol] + 2-Amino-3-carboxymuconate semialdehyde [cytosol] + 1.62543 prot_pool pseudometabolite for unmeasured proteins [autoPACMEN] → CO2 [cytosol] + 2-Aminomuconate semialdehyde [cytosol]
   Genes: ACMSD
   KEGG R04323

7. r0645 2-Aminomuconate semialdehyde + NAD+ + H2O --> 2-Aminomuconate + H+ + NADH (r0645), EC 1.2.1.32
   H2O + NAD + 2-Aminomuconate semialdehyde → 2 H + NADH + 2-Aminomuconate  (cytosol)
   Genes: unknown gene
   KEGG R03889

8. AMCOXO 2-Aminomuconate + NADPH + H+ + H2O --> 2-Oxoadipate + Ammonia + NADP+ (AMCOXO), EC 1.5.1.-
   H2O + H + NADPH + 2-Aminomuconate → Ammonia + NADP + 2-Oxoadipate  (cytosol)
   Genes: unknown gene
   KEGG R01938

9. 2OXOADPTmB MitoCore oxodicarboxylate carrier (ODC) - oxoadipate (in) for oxoglutarate (out) (2OXOADPTmB_MitoCore)
   2-Oxoglutarate [mitochondrion] + 2-Oxoadipate [cytosol] + H [cytosol] + Proton Motive Force [cytosol] → 2-Oxoglutarate [cytosol] + 2-Oxoadipate [mitochondrion] + H [mitochondrion] + Proton Motive Force [mitochondrion]
   Genes: SLC25A21

10. 2OXOADPTmC MitoCore oxodicarboxylate carrier (ODC) reverse - oxoadipate (out) for oxoglutarate (in) (2OXOADPTmC_MitoCore)
   2-Oxoglutarate [cytosol] + 2-Oxoadipate [mitochondrion] + H [cytosol] + Proton Motive Force [cytosol] → 2-Oxoglutarate [mitochondrion] + 2-Oxoadipate [cytosol] + H [mitochondrion] + Proton Motive Force [mitochondrion]
   Genes: SLC25A21

11. AMCOXO2 MitoCore 2-Aminomuconate + NADH + H+ + H2O --> 2-Oxoadipate + NH3 + NAD+ (AMCOXO2_MitoCore), EC 1.5.1.-
   H2O + H + NADH + 2-Aminomuconate → Ammonia + NAD + 2-Oxoadipate  (cytosol)
   Genes: unknown gene
   KEGG R01937

12. HKYNH 3-Hydroxy-L-kynurenine + H2O --> 3-Hydroxyanthranilate + L-Alanine (HKYNH_TG_reverse), EC 3.7.1.3
   3-Hydroxyanthranilate [cytosol] + L-Alanine [cytosol] + 15.2275 prot_pool pseudometabolite for unmeasured proteins [autoPACMEN] → H2O [cytosol] + 3-Hydroxy-L-kynurenine [cytosol]
   Genes: KYNU
   KEGG R02668

Genes: TDO2, IDO1, AFMID, KMO, HAAO, ACMSD, SLC25A21, KYNU